Fructose and mannose metabolism - Vreelandella neptunia MSP3
KEGG pathway half00051
Organism: Vreelandella neptunia MSP3 (Prokaryotes > Bacteria > other Gammaproteobacteria > Vreelandella)
Derived from the reference map by orthology, which does not show that the pathway is active here.
Only part of this genome's gene assignments is listed here.
Class: Metabolism > Carbohydrate metabolism

[Reactions]
- D-Mannose 6-phosphate <=> D-Mannose 1-phosphate (R01818, EC 5.4.2.8). Catalysed by phosphomannomutase / phosphoglucomutase: QEN58_02325.
- D-Fructose 6-phosphate => D-Fructose 1,6-bisphosphate. ATP + D-Fructose 6-phosphate <=> ADP + D-Fructose 1,6-bisphosphate (R00756, EC 2.7.1.11). Catalysed by ATP-dependent phosphofructokinase / diphosphate-dependent phosphofructokinase: QEN58_08450.
- D-Fructose 6-phosphate <=> D-Fructose 1,6-bisphosphate. Diphosphate + D-Fructose 6-phosphate <=> Orthophosphate + D-Fructose 1,6-bisphosphate (R00764, EC 2.7.1.90). Catalysed by ATP-dependent phosphofructokinase / diphosphate-dependent phosphofructokinase: QEN58_08450.
- D-Fructose 1,6-bisphosphate <=> D-Glyceraldehyde 3-phosphate. D-Fructose 1,6-bisphosphate <=> Glycerone phosphate + D-Glyceraldehyde 3-phosphate (R01068, EC 4.1.2.13). Catalysed by fructose-bisphosphate aldolase, class II: fba (QEN58_01775); fructose-bisphosphate aldolase, class I: QEN58_17210.
- D-Glyceraldehyde 3-phosphate <=> Glycerone phosphate (R01015, EC 5.3.1.1). Catalysed by triosephosphate isomerase (TIM): tpiA (QEN58_01545).
- D-Fructose 1-phosphate <=> Glycerone phosphate + D-Glyceraldehyde (R02568, EC 4.1.2.13). Catalysed by fructose-bisphosphate aldolase, class II: fba; fructose-bisphosphate aldolase, class I: QEN58_17210.
- D-Fructose 1-phosphate => D-Fructose 1,6-bisphosphate. ATP + D-Fructose 1-phosphate <=> ADP + D-Fructose 1,6-bisphosphate (R13203, EC 2.7.1.56). Catalysed by 1-phosphofructokinase: pfkB (QEN58_11610).
- D-Mannitol 1-phosphate <=> Mannitol. D-Mannitol 1-phosphate + H2O <=> Mannitol + Orthophosphate (R02167, EC 3.1.3.22). Catalysed by mannitol-1-/sugar-/sorbitol-6-/2-deoxyglucose-6-phosphatase: hxpB (QEN58_03800).
